Pentose phosphate pathway in an organism or community that the file does not name
Subsystem of 645462.3.PATRIC.KEGGprot.bhi (csbl/cdifficile_diet_interactions), a genome-scale metabolic model of an organism or community that the file does not name. It holds 16 reactions and 33 genes.
The model file names no subsystems; reactions are grouped by the subsystem or pathway that their identifiers have in BiGG, VMH, KEGG or MetaCyc, so a group may be only a fragment of its pathway.
The model names genes by KEGG entries, such as metz:METMT2_0695. These are probably homologs, not this organism's own genes.

1. D-Arabino-Hex-3-Ulose-6-Phosphate Isomerase (rxn16622_c), EC 5.3.1.27
   D-arabino-6-Phospho-hex-3-ulose ⇌ 6-O-phosphonato-beta-D-fructofuranose  (cytosol)
   Genes: metz:METMT2_0695 or mfv:Mfer_1158 or ast:Asulf_00165

2. D-Fructose 6-phosphate:D-glyceraldehyde-3-phosphate glycolaldehyde transferase (rxn27536_c), EC 2.2.1.1
   D-Xylulose5-phosphate + D-Erythrose4-phosphate ⇌ Glyceraldehyde3-phosphate + 6-O-phosphonato-beta-D-fructofuranose  (cytosol)
   Genes: apv:Apar_0129 or cdf:CD630_23210 or cdf:CD630_23220 or cdf:CD630_34590 or cdf:CD630_34600 or rfa:A3L23_04943

3. Transaldolase (rxn33318_c), EC 2.2.1.2
   Sedoheptulose7-phosphate + Glyceraldehyde3-phosphate ⇌ D-fructose-6-phosphate + D-Erythrose4-phosphate  (cytosol)
   Genes: jeh:EJN90_09355 or pbq:C3V37_00130 or cdc:CD196_2172

4. 2-Dehydro-3-Deoxy-D-Gluconate-6-Phosphate D-Glyceraldehyde-3-Phosphate-Lyase (rxn03884_c), EC 4.1.2.-, 4.1.2.14
   2-Keto-3-deoxy-6-phosphogluconate ⇌ Pyruvate + Glyceraldehyde3-phosphate  (cytosol)
   Genes: str:Sterm_0677 or cdc:CD196_3441

5. Transketolase (rxn34273_c), EC 2.2.1.1
   D-Xylulose5-phosphate + alpha-D-Ribose 5-phosphate ⇌ Glyceraldehyde3-phosphate + Sedoheptulose7-phosphate  (cytosol)
   Genes: apv:Apar_0129 or cdf:CD630_23210 or cdf:CD630_23220 or cdf:CD630_34590 or cdf:CD630_34600 or rfa:A3L23_04943

6. 2-Deoxy-D-Ribose-5-Phosphate Acetaldehyde-Lyase (D-Glyceraldehyde-3-Phosphate-Forming) (rxn00784_c), EC 4.1.2.4
   deoxyribose-5-phosphate ⇌ Acetaldehyde + Glyceraldehyde3-phosphate  (cytosol)
   Genes: cdf:CD630_15020

7. ATP:2-dehydro-3-deoxy-D-gluconate 6-phosphotransferase (rxn15220_c), EC 2.7.1.45
   ATP + 2-keto-3-deoxygluconate ⇌ 2-Dehydro-3-deoxy-D-galactonate 6-phosphate + ADP + H+  (cytosol)
   Genes: cdc:CD196_3453

8. Phosphoglucomutase (rxn34262_c), EC 5.4.2.2, 5.4.2.7
   Ribose 1-phosphate ⇌ alpha-D-Ribose 5-phosphate  (cytosol)
   Genes: cdc:CD196_2621 or cdc:CD196_1499 or salx:SALLE_v1c03860 or cdc:CD196_1083

9. ATP:(R)-glycerate 2-phosphotransferase (rxn27876_c), EC 2.7.1.-, 2.7.1.165, 2.7.1.31
   Glycerate + ATP ⇌ 2-Phospho-D-glycerate + ADP + H+  (cytosol)
   Genes: cdc:CD196_2876 or caer:CSV91_07250

10. Phosphogluconate Dehydrogenase (Decarboxylating) (rxn38009_c), EC 1.1.1.351, 1.1.1.44
   6-Phospho-D-gluconate + NADP ⇌ NADPH + CO2 + D-Ribulose5-phosphate  (cytosol)
   Genes: mkr:MKOR_00050

11. 5-phosphoribose isomerase (rxn38284_c), EC 5.3.1.6
   ribose-5-phosphate ⇌ D-Ribulose5-phosphate  (cytosol)
   Genes: cdf:CD630_23200 or hor:Hore_17930 or cdf:CD630_34800

12. Erythrose-4-Phosphate Epimerase (rxn28146_c), EC 5.1.3.1
   D-Ribulose5-phosphate ⇌ D-Xylulose5-phosphate  (cytosol)
   Genes: ciu:G4D55_19145 or cdf:CD630_23190 or cdf:CD630_25750

13. 2-Deoxy-D-ribose 1-phosphate 1,5-phosphomutase (rxn01986_c), EC 5.4.2.7
   deoxyribose-1-phosphate ⇌ deoxyribose-5-phosphate  (cytosol)
   Genes: cdc:CD196_1083

14. Deoxyribokinase (rxn01987_c), EC 2.7.1.15
   ADP + H+ + deoxyribose-5-phosphate ⇌ Thyminose + ATP  (cytosol)
   Genes: pvl:AOB99_08105 or mbj:KQ51_01759 or cdc:CD196_0315

15. Ribokinase (rxn33469_c), EC 2.7.1.15
   ATP + D-Ribose ⇌ ADP + H+ + ribose-5-phosphate  (cytosol)
   Genes: pvl:AOB99_08105 or mbj:KQ51_01759 or cdc:CD196_0315

16. 5-phosphoribose pyrophosphorylase (rxn38273_c), EC 2.7.6.1
   ATP + ribose-5-phosphate ⇌ AMP + H+ + PRPP  (cytosol)
   Genes: cdf:CD630_35140

Genes: cdf:CD630_23200, hor:Hore_17930, cdf:CD630_34800, cdf:CD630_35140, jeh:EJN90_09355, pbq:C3V37_00130, cdc:CD196_2172, metz:METMT2_0695, mfv:Mfer_1158, ast:Asulf_00165, str:Sterm_0677, cdc:CD196_3441, cdc:CD196_3453, cdc:CD196_2621, cdc:CD196_1499, salx:SALLE_v1c03860, cdc:CD196_1083, apv:Apar_0129, cdf:CD630_23210, cdf:CD630_23220, cdf:CD630_34590, cdf:CD630_34600, rfa:A3L23_04943, cdc:CD196_2876, caer:CSV91_07250, mkr:MKOR_00050, pvl:AOB99_08105, mbj:KQ51_01759, cdc:CD196_0315, ciu:G4D55_19145, cdf:CD630_23190, cdf:CD630_25750, cdf:CD630_15020